BIN_10_SEED_model (joshamilton/Hamilton_acI_2017), a genome-scale metabolic model of an organism or community that the file does not name: subsystems with one or two reactions
The model file names no subsystems; reactions are grouped by the subsystem or pathway that their identifiers have in BiGG, VMH, KEGG or MetaCyc, so a group may be only a fragment of its pathway.

1. D-Xylose ketol-isomerase, EC 5.3.1.5
   Xylose ⇌ D-Lyxulose  (cytosol_0)
   Genes: BIN_10_CDS_1710
2. ATP:D-xylulose 5-phosphotransferase, EC 2.7.1.17
   ATP + D-Lyxulose ⇌ D-Xylulose5-phosphate + ADP  (cytosol_0)
   Genes: BIN_10_CDS_1711
Subsystem: Pentose and glucuronate interconversions

1. Butanoyl-CoA:(acceptor) 2,3-oxidoreductase, EC 1.3.99.2
   H+ + Crotonyl-CoA + NADH → NAD + Butyryl-CoA  (cytosol_0)
   Genes: BIN_10_CDS_1676
2. 6-Amino-2-oxohexanoate cyclation
   2-Oxo-6-aminocaproate → delta1-Piperideine-2-carboxylate + H+ + H2O  (cytosol_0)
   Genes: unknown gene
Subsystem: Lysine degradation

1. L-Phenylalanine carboxy-lyase, EC 4.1.1.53
   H+ + L-Phenylalanine → Phenethylamine + CO2  (cytosol_0)
   Genes: BIN_10_CDS_1812
2. L-Phenylalanine:2-oxoglutarate aminotransferase, EC 2.6.1.58
   L-Phenylalanine + 2-Oxoglutarate ⇌ Phenylpyruvate + L-Glutamate  (cytosol_0)
   Genes: BIN_10_CDS_1260 and unknown gene
Subsystem: Phenylalanine metabolism

1. 1D-myo-Inositol 3-phosphate phosphahydrolase, EC 3.1.3.25
   Inositol 3-phosphate + H2O → L-Inositol + H+ + Phosphate  (cytosol_0)
   Genes: BIN_10_CDS_1545
Subsystem: Streptomycin biosynthesis

1. 1-Deoxy-D-xylulose-5-phosphate pyruvate-lyase (carboxylating), EC 2.2.1.7
   Glyceraldehyde3-phosphate + H+ + Pyruvate → 1-deoxy-D-xylulose5-phosphate + CO2  (cytosol_0)
   Genes: BIN_10_CDS_2085
2. ATP:thiamin-phosphate phosphotransferase, EC 2.7.4.16
   Thiamine phosphate + ATP ⇌ ADP + TPP  (cytosol_0)
   Genes: BIN_10_CDS_1738
Subsystem: Thiamine metabolism

1. GTP 7,8-8,9-dihydrolase, EC 3.5.4.16
   H2O + GTP → H+ + 7,8-Dihydroneopterin 3'-triphosphate + Formate  (cytosol_0)
   Genes: BIN_10_CDS_1885
Subsystem: superpathway of chorismate metabolism

1. L-Alanine racemase, EC 5.1.1.1
   L-Alanine ⇌ D-Alanine  (cytosol_0)
   Genes: BIN_10_CDS_1784
2. D-AlanineD-Alanine ligase (ADP-forming), EC 6.3.2.4
   ATP + 2 D-Alanine → H+ + Phosphate + Ala-Ala + ADP  (cytosol_0)
   Genes: BIN_10_CDS_1740
Subsystem: D-Alanine metabolism

1. myo-Inositol 4-phosphate phosphahydrolase, EC 3.1.3.25
   H2O + Inositol 4-phosphate → L-Inositol + H+ + Phosphate  (cytosol_0)
   Genes: BIN_10_CDS_1545
2. myo-Inositol 1-phosphate phosphahydrolase, EC 3.1.3.25
   Inositol 1-phosphate + H2O → L-Inositol + H+ + Phosphate  (cytosol_0)
   Genes: BIN_10_CDS_1545
Subsystem: Inositol phosphate metabolism

1. Pantoate beta alanine ligase AMP forming, EC 6.3.2.1
   beta-Alanine + ATP + Pantoate → AMP + PAN + PPi  (cytosol_0)
   Genes: BIN_10_CDS_1881 or BIN_10_CDS_771
2. 3-Oxopropanoate:NAD+ oxidoreductase (decarboxylating,, EC 1.2.1.18
   NAD + CoA + 3-Oxopropanoate ⇌ CO2 + NADH + Acetyl-CoA  (cytosol_0)
   Genes: BIN_10_CDS_2008
Subsystem: beta-Alanine metabolism

1. Acetoacetate:CoA ligase (AMP-forming), EC 6.2.1.16
   H+ + ATP + Acetoacetate + CoA → AMP + PPi + Acetoacetyl-CoA  (cytosol_0)
   Genes: (BIN_10_CDS_1163 or BIN_10_CDS_1162) and unknown gene
Subsystem: Butanoate metabolism

1. GGTT, EC 2.5.1.81
   Isopentenyldiphosphate + Geranylgeranyl diphosphate → pendp + PPi  (cytosol_0)
   Genes: BIN_10_CDS_1386
Subsystem: ophiobolin F biosynthesis

1. membrane alanyl aminopeptidase, EC 3.4.13.3
   H2O + Cys-Gly ⇌ L-Cysteine + Glycine  (cytosol_0)
   Genes: (BIN_10_CDS_472 or BIN_10_CDS_473) or BIN_10_CDS_1113 or (BIN_10_CDS_1416 or BIN_10_CDS_2119)
Subsystem: Glutathione metabolism

1. D-Fructose 6-phosphate:D-glyceraldehyde-3-phosphate glycolaldehyde, EC 2.2.1.1
   Glyceraldehyde3-phosphate + D-fructose-6-phosphate ⇌ D-Erythrose4-phosphate + D-Xylulose5-phosphate  (cytosol_0)
   Genes: BIN_10_CDS_1523
2. Sedoheptulose 1,7-bisphosphate D-glyceraldehyde-3-phosphate-lyase, EC 4.1.2.13
   Sedoheptulose 1,7-bisphosphate ⇌ D-Erythrose4-phosphate + Glycerone-phosphate  (cytosol_0)
   Genes: BIN_10_CDS_1773
Subsystem: Carbon fixation in photosynthetic organisms

1. Phosphoenolpyruvate:glycerone phosphotransferase, EC 2.7.1.121
   Phosphoenolpyruvate + Glycerone ⇌ Pyruvate + Glycerone-phosphate  (cytosol_0)
   Genes: BIN_10_CDS_1956
Subsystem: glycerol degradation V

1. L-Tyrosine carboxy-lyase, EC 4.1.1.28
   H+ + L-Tyrosine → Tyramine + CO2  (cytosol_0)
   Genes: BIN_10_CDS_1812
Subsystem: Tyrosine metabolism

1. ATP synthase (four protons for one ATP), EC 3.6.3.14
   4 H+ [extracellular_0] + Phosphate [cytosol_0] + ADP [cytosol_0] ⇌ ATP [cytosol_0] + 3 H+ [cytosol_0] + H2O [cytosol_0]
   Genes: unknown genes and BIN_10_CDS_1355 and BIN_10_CDS_1356 and unknown genes and BIN_10_CDS_1354
Subsystem: ATP biosynthesis

1. ATP:Sedoheptulose 7-phosphate 1-phosphotransferase, EC 2.7.1.11
   Sedoheptulose7-phosphate + ATP ⇌ ADP + Sedoheptulose 1,7-bisphosphate  (cytosol_0)
   Genes: BIN_10_CDS_1536
Subsystem: sedoheptulose bisphosphate bypass

1. fatty-acid--CoA ligase (octadecanoate), EC 6.2.1.3
   ocdca + H+ + ATP + CoA → AMP + PPi + strcoa  (cytosol_0)
   Genes: BIN_10_CDS_1163 or BIN_10_CDS_1162
2. fatty-acid--CoA ligase (tetradecanoate), EC 6.2.1.3
   H+ + ATP + Myristic acid + CoA → Myristoyl-CoA + AMP + PPi  (cytosol_0)
   Genes: BIN_10_CDS_1163 or BIN_10_CDS_1162
Subsystem: long-chain fatty acid activation

1. (S)-3-Hydroxybutanoyl-CoA hydro-lyase, EC 4.2.1.17
   (S)-3-Hydroxybutyryl-CoA ⇌ Crotonyl-CoA + H2O  (cytosol_0)
   Genes: BIN_10_CDS_2098
2. Acetyl-CoA:acetyl-CoA C-acetyltransferase, EC 2.3.1.16
   2 Acetyl-CoA ⇌ CoA + Acetoacetyl-CoA  (cytosol_0)
   Genes: BIN_10_CDS_1238
Subsystem: Fatty Acid Degradation

1. ATP:glycerol 3-phosphotransferase, EC 2.7.1.30
   ATP + Glycerol ⇌ Glycerol-3-phosphate + ADP  (cytosol_0)
   Genes: BIN_10_CDS_1193
2. D-Glyceraldehyde:NAD+ oxidoreductase, EC 1.2.1.3
   H2O + NAD + D-Glyceraldehyde → 2 H+ + NADH + Glycerate  (cytosol_0)
   Genes: BIN_10_CDS_1629 or BIN_10_CDS_1630 or BIN_10_CDS_1346
Subsystem: Glycerolipid metabolism

1. NADH dehydrogenase (ubiquinone-8 ), EC 1.6.5.3
   H+ + Ubiquinone-8 + NADH → Ubiquinol-8 + NAD  (cytosol_0)
   Genes: BIN_10_CDS_1960
2. succinate dehydrogenase (irreversible), EC 1.3.99.1
   Succinate + Ubiquinone-8 ⇌ Ubiquinol-8 + Fumarate  (cytosol_0)
   Genes: ((BIN_10_CDS_1643 or BIN_10_CDS_1642) and BIN_10_CDS_1641) or BIN_10_CDS_1641
Subsystem: aerobic respiration I (cytochrome c)

1. dihydoorotic acid dehydrogenase (quinone8), EC 1.3.3.1
   Ubiquinone-8 + S-Dihydroorotate → Ubiquinol-8 + Orotate  (cytosol_0)
   Genes: BIN_10_CDS_2174 and BIN_10_CDS_2173
Subsystem: superpathway of histidine, purine, and pyrimidine biosynthesis

1. 10-Formyltetrahydrofolate amidohydrolase, EC 3.5.1.10
   10-Formyltetrahydrofolate + H2O → H+ + Tetrahydrofolate + Formate  (cytosol_0)
   Genes: BIN_10_CDS_1985
Subsystem: Glyoxylate and dicarboxylate metabolism

1. UDP-N-acetylglucosamine:undecaprenylphosphate N-acetylglucosamine -1-phosphate transferase, EC 2.7.8.33
   UDP-N-acetylglucosamine + Undecaprenylphosphate ⇌ UMP + Undecaprenyl diphospho N-acetyl-glucosamine  (cytosol_0)
   Genes: BIN_10_CDS_2051
Subsystem: enterobacterial common antigen biosynthesis

1. Succinate:(acceptor) oxidoreductase, EC 1.3.99.1
   FADH2 + Fumarate → Succinate + FAD  (cytosol_0)
   Genes: (BIN_10_CDS_1643 or BIN_10_CDS_1642) and unknown gene and BIN_10_CDS_1641
Subsystem: Carbon fixation pathways in prokaryotes

1. carbamate hydro-lyase, EC 4.2.1.104
   2 H+ + Carbamate ⇌ NH3 + CO2  (cytosol_0)
   Genes: unknown gene
Subsystem: Nitrogen metabolism

1. L-2-amino-3-oxobutanoate decarboxylation (spontaneous)
   L-2-Amino-acetoacetate + H+ → Aminoacetone + CO2  (cytosol_0)
   Genes: unknown gene
Subsystem: aminopropanol phosphate biosynthesis II

1. 2-Aminoadipate 6-semialdehyde, EC 1.4.1.18
   2-Aminoadipate 6-semialdehyde → delta1-Piperideine-6-L-carboxylate + H+ + H2O  (cytosol_0)
   Genes: unknown gene
Subsystem: Tropane, piperidine and pyridine alkaloid biosynthesis